Membrane Lipid Metabolism in an organism or community that the file does not name
Subsystem of 141 (SBRG/bigg_models), a genome-scale metabolic model of an organism or community that the file does not name. It holds 52 reactions and 15 genes.

1. Acyl-CoA dehydrogenase (butanoyl-CoA), EC 1.3.3.6, 1.3.8.1, 1.3.8.7
   Butanoyl-CoA + FAD ⇌ Crotonoyl-CoA + FADH2  (cytosol)
   Genes: ECOK1_0244

2. 3-hydroxyacyl-CoA dehydratase (3-hydroxybutanoyl-CoA), EC 4.2.1.150, 4.2.1.17, 4.2.1.55
   (S)-3-Hydroxybutanoyl-CoA ⇌ Crotonoyl-CoA + H2O  (cytosol)
   Genes: ECOK1_4315 or ECOK1_2622

3. Acyl-CoA dehydrogenase (hexanoyl-CoA), EC 1.3.99.3
   Hexanoyl-CoA (n-C6:0CoA) + FAD ⇌ FADH2 + trans-Hex-2-enoyl-CoA  (cytosol)
   Genes: ECOK1_0244

4. 3-hydroxyacyl-CoA dehydratase (3-hydroxyhexanoyl-CoA), EC 4.2.1.17, 4.2.1.74
   (S)-3-Hydroxyhexanoyl-CoA ⇌ H2O + trans-Hex-2-enoyl-CoA  (cytosol)
   Genes: ECOK1_4315 or ECOK1_2622

5. Acyl-CoA dehydrogenase (octanoyl-CoA), EC 1.3.3.6, 1.3.8.7, 1.3.8.8
   Octanoyl-CoA (n-C8:0CoA) + FAD ⇌ FADH2 + trans-Oct-2-enoyl-CoA  (cytosol)
   Genes: ECOK1_0244

6. 3-hydroxyacyl-CoA dehydratase (3-hydroxyoctanoyl-CoA), EC 4.2.1.17, 4.2.1.74
   (S)-3-Hydroxyoctanoyl-CoA ⇌ H2O + trans-Oct-2-enoyl-CoA  (cytosol)
   Genes: ECOK1_4315 or ECOK1_2622

7. Acyl-CoA dehydrogenase (decanoyl-CoA), EC 1.3.99.3
   Decanoyl-CoA (n-C10:0CoA) + FAD ⇌ FADH2 + trans-Dec-2-enoyl-CoA  (cytosol)
   Genes: ECOK1_0244

8. 3-hydroxyacyl-CoA dehydratase (3-hydroxydecanoyl-CoA), EC 4.2.1.17, 4.2.1.74
   (S)-3-Hydroxydecanoyl-CoA ⇌ trans-Dec-2-enoyl-CoA + H2O  (cytosol)
   Genes: ECOK1_4315 or ECOK1_2622

9. Acyl-CoA dehydrogenase (dodecanoyl-CoA), EC 1.3.3.6, 1.3.8.7, 1.3.8.8
   Dodecanoyl-CoA (n-C12:0CoA) + FAD ⇌ FADH2 + trans-Dodec-2-enoyl-CoA  (cytosol)
   Genes: ECOK1_0244

10. 3-hydroxyacyl-CoA dehydratase (3-hydroxydodecanoyl-CoA), EC 4.2.1.17, 4.2.1.74
   (S)-3-Hydroxydodecanoyl-CoA ⇌ H2O + trans-Dodec-2-enoyl-CoA  (cytosol)
   Genes: ECOK1_4315 or ECOK1_2622

11. Acyl-CoA dehydrogenase (tetradecanoyl-CoA), EC 1.3.3.6, 1.3.8.7, 1.3.8.8
   FAD + Tetradecanoyl-CoA (n-C14:0CoA) ⇌ trans-Tetradec-2-enoyl-CoA + FADH2  (cytosol)
   Genes: ECOK1_0244

12. 3-cis-2-trans-enoyl-CoA isomerase, EC 5.3.3.8
   Tetradecenoyl-CoA (n-C14:1CoA) ⇌ trans-Tetradec-2-enoyl-CoA  (cytosol)
   Genes: ECOK1_4315

13. 3-hydroxyacyl-CoA dehydratase (3-hydroxytetradecanoyl-CoA), EC 4.2.1.17, 4.2.1.74
   (S)-3-Hydroxytetradecanoyl-CoA ⇌ trans-Tetradec-2-enoyl-CoA + H2O  (cytosol)
   Genes: ECOK1_4315 or ECOK1_2622

14. Acyl-CoA dehydrogenase (octadecanoyl-CoA)
   FAD + Stearoyl-CoA (n-C18:0CoA) ⇌ trans-Octadec-2-enoyl-CoA + FADH2  (cytosol)
   Genes: ECOK1_0244

15. 3-cis-2-trans-enoyl-CoA isomerase, EC 5.3.3.8
   Octadecenoyl-CoA (n-C18:1CoA) ⇌ trans-Octadec-2-enoyl-CoA  (cytosol)
   Genes: ECOK1_4315

16. 3-hydroxyacyl-CoA dehydratase (3-hydroxyoctadecanoyl-CoA), EC 4.2.1.134, 4.2.1.17
   (S)-3-Hydroxyoctadecanoyl-CoA ⇌ trans-Octadec-2-enoyl-CoA + H2O  (cytosol)
   Genes: ECOK1_4315 or ECOK1_2622

17. 3-cis-2-trans-enoyl-CoA isomerase, EC 5.3.3.8
   Hexadecenoyl-CoA (n-C16:1CoA) ⇌ trans-Hexadec-2-enoyl-CoA  (cytosol)
   Genes: ECOK1_4315

18. Acyl-CoA dehydrogenase (hexadecanoyl-CoA), EC 1.3.3.6, 1.3.8.7, 1.3.8.8
   Palmitoyl-CoA (n-C16:0CoA) + FAD ⇌ FADH2 + trans-Hexadec-2-enoyl-CoA  (cytosol)
   Genes: ECOK1_0244

19. 3-hydroxyacyl-CoA dehydratase (3-hydroxyhexadecanoyl-CoA), EC 4.2.1.17, 4.2.1.74
   (S)-3-Hydroxyhexadecanoyl-CoA ⇌ H2O + trans-Hexadec-2-enoyl-CoA  (cytosol)
   Genes: ECOK1_4315 or ECOK1_2622

20. ODECOAI
   Octadecenoyl-CoA (n-C18:1CoA) → trans-Octadec-2-enoyl-CoA  (cytosol)
   Genes: ECOK1_4315

21. HDCOAI
   Hexadecenoyl-CoA (n-C16:1CoA) → trans-Hexadec-2-enoyl-CoA  (cytosol)
   Genes: ECOK1_4315

22. TDECOAI
   Tetradecenoyl-CoA (n-C14:1CoA) → trans-Tetradec-2-enoyl-CoA  (cytosol)
   Genes: ECOK1_4315

23. Acetyl-CoA C-acetyltransferase, EC 2.3.1.9
   2 Acetyl-CoA ⇌ Acetoacetyl-CoA + CoA  (cytosol)
   Genes: ECOK1_2459 or ECOK1_2623 or ECOK1_4314

24. 3-hydroxyacyl-CoA dehydrogenase (acetoacetyl-CoA), EC 1.1.1.35
   Acetoacetyl-CoA + H+ + NADH ⇌ (S)-3-Hydroxybutanoyl-CoA + NAD+  (cytosol)
   Genes: ECOK1_4315 or ECOK1_2622

25. 3-hydroxyacyl-CoA dehydrogenase (acetoacetyl-CoA), EC 1.1.1.35
   (S)-3-Hydroxybutanoyl-CoA + NAD+ → Acetoacetyl-CoA + H+ + NADH  (cytosol)
   Genes: ECOK1_4315 or ECOK1_2622

26. Acetyl-CoA C-acyltransferase (butanoyl-CoA) (r), EC 2.3.1.16, 2.3.1.9
   Butanoyl-CoA + Acetyl-CoA ⇌ 3-Oxohexanoyl-CoA + CoA  (cytosol)
   Genes: ECOK1_2623 or ECOK1_4314

27. 3-hydroxyacyl-CoA dehydrogenase (3-oxohexanoyl-CoA), EC 1.1.1.211, 1.1.1.35
   H+ + 3-Oxohexanoyl-CoA + NADH ⇌ NAD+ + (S)-3-Hydroxyhexanoyl-CoA  (cytosol)
   Genes: ECOK1_4315 or ECOK1_2622

28. 3-hydroxyacyl-CoA dehydrogenase (3-oxohexanoyl-CoA), EC 1.1.1.211, 1.1.1.35
   NAD+ + (S)-3-Hydroxyhexanoyl-CoA → 3-Oxohexanoyl-CoA + H+ + NADH  (cytosol)
   Genes: ECOK1_4315 or ECOK1_2622

29. Acetyl-CoA C-acyltransferase (hexanoyl-CoA) (r), EC 2.3.1.9
   Hexanoyl-CoA (n-C6:0CoA) + Acetyl-CoA ⇌ CoA + 3-Oxooctanoyl-CoA  (cytosol)
   Genes: ECOK1_2623 or ECOK1_4314

30. 3-hydroxyacyl-CoA dehydrogenase (3-oxooctanoyl-CoA), EC 1.1.1.211, 1.1.1.35
   NADH + 3-Oxooctanoyl-CoA + H+ ⇌ (S)-3-Hydroxyoctanoyl-CoA + NAD+  (cytosol)
   Genes: ECOK1_4315 or ECOK1_2622

31. 3-hydroxyacyl-CoA dehydrogenase (3-oxooctanoyl-CoA), EC 1.1.1.211, 1.1.1.35
   (S)-3-Hydroxyoctanoyl-CoA + NAD+ → NADH + 3-Oxooctanoyl-CoA + H+  (cytosol)
   Genes: ECOK1_2622 or ECOK1_4315

32. Acetyl-CoA C-acyltransferase (octanoyl-CoA) (r), EC 2.3.1.16, 2.3.1.9
   Acetyl-CoA + Octanoyl-CoA (n-C8:0CoA) ⇌ CoA + 3-Oxodecanoyl-CoA  (cytosol)
   Genes: ECOK1_2623 or ECOK1_4314

33. 3-hydroxyacyl-CoA dehydrogenase (3-oxodecanoyl-CoA), EC 1.1.1.211, 1.1.1.35
   NADH + 3-Oxodecanoyl-CoA + H+ ⇌ (S)-3-Hydroxydecanoyl-CoA + NAD+  (cytosol)
   Genes: ECOK1_4315 or ECOK1_2622

34. 3-hydroxyacyl-CoA dehydrogenase (3-oxodecanoyl-CoA), EC 1.1.1.211, 1.1.1.35
   NAD+ + (S)-3-Hydroxydecanoyl-CoA → 3-Oxodecanoyl-CoA + H+ + NADH  (cytosol)
   Genes: ECOK1_4315 or ECOK1_2622

35. Acetyl-CoA C-acyltransferase (decanoyl-CoA) (r), EC 2.3.1.9
   Acetyl-CoA + Decanoyl-CoA (n-C10:0CoA) ⇌ CoA + 3-Oxododecanoyl-CoA  (cytosol)
   Genes: ECOK1_2623 or ECOK1_4314

36. 3-hydroxyacyl-CoA dehydrogenase (3-oxododecanoyl-CoA), EC 1.1.1.211, 1.1.1.35
   NADH + 3-Oxododecanoyl-CoA + H+ ⇌ (S)-3-Hydroxydodecanoyl-CoA + NAD+  (cytosol)
   Genes: ECOK1_4315 or ECOK1_2622

37. 3-hydroxyacyl-CoA dehydrogenase (3-oxododecanoyl-CoA), EC 1.1.1.211, 1.1.1.35
   NAD+ + (S)-3-Hydroxydodecanoyl-CoA → 3-Oxododecanoyl-CoA + H+ + NADH  (cytosol)
   Genes: ECOK1_4315 or ECOK1_2622

38. Acetyl-CoA C-acyltransferase (dodecanoyl-CoA) (r), EC 2.3.1.16, 2.3.1.9
   Acetyl-CoA + Dodecanoyl-CoA (n-C12:0CoA) ⇌ CoA + 3-Oxotetradecanoyl-CoA  (cytosol)
   Genes: ECOK1_2623 or ECOK1_4314

39. 3-hydroxyacyl-CoA dehydrogenase (3-oxotetradecanoyl-CoA), EC 1.1.1.211, 1.1.1.35
   3-Oxotetradecanoyl-CoA + H+ + NADH ⇌ (S)-3-Hydroxytetradecanoyl-CoA + NAD+  (cytosol)
   Genes: ECOK1_4315 or ECOK1_2622

40. 3-hydroxyacyl-CoA dehydrogenase (3-oxotetradecanoyl-CoA), EC 1.1.1.211, 1.1.1.35
   NAD+ + (S)-3-Hydroxytetradecanoyl-CoA → 3-Oxotetradecanoyl-CoA + H+ + NADH  (cytosol)
   Genes: ECOK1_4315 or ECOK1_2622

41. Acetyl-CoA C-acyltransferase (tetradecanoyl-CoA) (r), EC 2.3.1.155, 2.3.1.16, 2.3.1.9
   Tetradecanoyl-CoA (n-C14:0CoA) + Acetyl-CoA ⇌ 3-Oxohexadecanoyl-CoA + CoA  (cytosol)
   Genes: ECOK1_2623 or ECOK1_4314

42. 3-hydroxyacyl-CoA dehydrogenase (3-oxohexadecanoyl-CoA), EC 1.1.1.211, 1.1.1.35
   3-Oxohexadecanoyl-CoA + H+ + NADH ⇌ NAD+ + (S)-3-Hydroxyhexadecanoyl-CoA  (cytosol)
   Genes: ECOK1_4315 or ECOK1_2622

43. 3-hydroxyacyl-CoA dehydrogenase (3-oxohexadecanoyl-CoA), EC 1.1.1.211, 1.1.1.35
   (S)-3-Hydroxyhexadecanoyl-CoA + NAD+ → 3-Oxohexadecanoyl-CoA + NADH + H+  (cytosol)
   Genes: ECOK1_4315 or ECOK1_2622

44. Acetyl-CoA acyltransferase (hexadecanoyl-CoA), (r)
   CoA + 3-Oxooctadecanoyl-CoA ⇌ Palmitoyl-CoA (n-C16:0CoA) + Acetyl-CoA  (cytosol)
   Genes: ECOK1_2623 or ECOK1_4314

45. Acetyl-CoA carboxylase, EC 6.4.1.2
   Bicarbonate + Acetyl-CoA + ATP → H+ + Malonyl-CoA + Phosphate + ADP  (cytosol)
   Genes: ECOK1_0186 and ECOK1_2549 and ECOK1_3667 and ECOK1_3668

46. Malonyl-CoA-ACP transacylase, EC 2.3.1.-, 2.3.1.0, 2.3.1.39
   acyl carrier protein + Malonyl-CoA ⇌ Malonyl-[acyl-carrier protein] + CoA  (cytosol)
   Genes: ECOK1_1201 and ECOK1_1199

47. Beta-ketoacyl-ACP synthase, EC 2.3.1.-, 2.3.1.179, 2.3.1.180
   Malonyl-[acyl-carrier protein] + Acetyl-ACP + H+ → Acetoacetyl-ACP + acyl carrier protein + CO2  (cytosol)
   Genes: ECOK1_2605 or ECOK1_1202

48. Acetyl-CoA ACP transacylase, EC 2.3.1.-, 2.3.1.179, 2.3.1.180
   acyl carrier protein + Acetyl-CoA ⇌ CoA + Acetyl-ACP  (cytosol)
   Genes: ECOK1_1201 and ECOK1_1198

49. Beta-ketoacyl-ACP synthase (2), EC 2.3.1.180
   Acetyl-CoA + H+ + Malonyl-[acyl-carrier protein] → CoA + Acetoacetyl-ACP + CO2  (cytosol)
   Genes: ECOK1_1198

50. Malonyl-ACP decarboxylase, EC 2.3.1, 4.1.1.87
   Malonyl-[acyl-carrier protein] + H+ → CO2 + Acetyl-ACP  (cytosol)
   Genes: ECOK1_2605

51. 3-hydroxyacyl-CoA dehydrogenase (3-oxooctadecanoyl-CoA), peroxisomal, EC 1.1.1.35
   3-Oxooctadecanoyl-CoA + H+ + NADH ⇌ NAD+ + (S)-3-Hydroxyoctadecanoyl-CoA  (cytosol)
   Genes: ECOK1_4315 or ECOK1_2622

52. 3-hydroxyacyl-CoA dehydrogenase (3-oxooctadecanoyl-CoA), EC 1.1.1.35
   (S)-3-Hydroxyoctadecanoyl-CoA + NAD+ → NADH + 3-Oxooctadecanoyl-CoA + H+  (cytosol)
   Genes: ECOK1_4315 or ECOK1_2622